One subsystem of EMBL GEMs Obesumbacterium proteus DSM 2777, a genome-scale metabolic model of Obesumbacterium proteus DSM 2777: 3 reactions and 2 genes.
The model file names no subsystems; reactions are grouped by the subsystem or pathway that their identifiers have in BiGG, VMH, KEGG or MetaCyc, so a group may be only a fragment of its pathway.

1. FMN reductase  NADPH dependent
   FMN + H+ + NADPH => NADP+ + Flavin mononucleotide reduced  (cytosol)
   Genes: WP_025800911.1

2. NADH dehydrogenase  Menaquinone 7  no proton
   H+ + NADH + Menaquinone 7 => NAD+ + Menaquinol 7  (cytosol)
   Genes: WP_061554009.1

3. Nitrate reductase
   2 H+ [cytosol] + Nitrate [cytosol] + Menaquinol 7 [cytosol] => H2O [cytosol] + Nitrite [cytosol] + 2 H+ [extracellular space] + Menaquinone 7 [cytosol]

Subsystem: Membrane bioenergetics